# Cardiolipin Biosynthesis CL(i-13:0/a-21:0/a-13:0/i-16:0) (SMP0056262, PW057180)

Organism: Homo sapiens
Category: Metabolite Pathway / Disease

## Description
Cardiolipin (CL) is an important component of the inner mitochondrial membrane where it constitutes about 20% of the total lipid composition. It is essential for the optimal function of numerous enzymes that are involved in mitochondrial energy metabolism. (Wikipedia) Cardiolipin biosynthesis occurs mainly in the mitochondria, but there also exists an alternative synthesis route for CDP-diacylglycerol that takes place in the endoplasmic reticulum. This second route may supplement this pathway. All membrane-localized enzymes are coloured dark green in the image. First, dihydroxyacetone phosphate (or glycerone phosphate) from glycolysis is used by the cytosolic enzyme glycerol-3-phosphate dehydrogenase [NAD(+)] to synthesize sn-glycerol 3-phosphate. Second, the mitochondrial outer membrane enzyme glycerol-3-phosphate acyltransferase esterifies an acyl-group to the sn-1 position of sn-glycerol 3-phosphate to form 1-acyl-sn-glycerol 3-phosphate (lysophosphatidic acid or LPA). Third, the enzyme 1-acyl-sn-glycerol-3-phosphate acyltransferase converts LPA into phosphatidic acid (PA or 1,2-diacyl-sn-glycerol 3-phosphate) by esterifying an acyl-group to the sn-2 position of the glycerol backbone. PA is then transferred to the inner mitochondrial membrane to continue cardiolipin synthesis. Fourth, magnesium-dependent phosphatidate cytidylyltransferase catalyzes the conversion of PA into CDP-diacylglycerol. Fifth, CDP-diacylglycerol--glycerol-3-phosphate 3-phosphatidyltransferase synthesizes phosphatidylglycerophosphate (PGP). Sixth, phosphatidylglycerophosphatase and protein-tyrosine phosphatase dephosphorylates PGP to form phosphatidylglycerol (PG). Last, cardiolipin synthase catalyzes the synthesis of cardiolipin by transferring a phosphatidyl group from a second CDP-diacylglycerol to PG. It requires a divalent metal cation cofactor. Newly synthesized cardiolipins undergo remodeling, a process carried out by the enzyme tafazzin. A mutated tafazzin gene disrupts this post-synthetic remodeling and causes Barth syndrome (BTHS), an X-linked human disease (PMID: 16973164). BTHS patients seem to lack acyl specificity and consequently, many potential cardiolipin species can exist (PMID: 16226238).

## Proteins
Phosphatidate cytidylyltransferase 2 (CDS2, O95674); Cardiolipin synthase (CRLS1, Q9UJA2); CDP-diacylglycerol--glycerol-3-phosphate 3-phosphatidyltransferase, mitochondrial (PGS1, Q32NB8); Glycerol-3-phosphate acyltransferase 1, mitochondrial (GPAM, Q9HCL2); Glycerol-3-phosphate dehydrogenase [NAD(+)], cytoplasmic (GPD1, P21695); Phosphatidylglycerophosphatase and protein-tyrosine phosphatase 1 (PTPMT1, Q8WUK0); 1-acyl-sn-glycerol-3-phosphate acyltransferase epsilon (AGPAT5, Q9NUQ2)

## Metabolites
Anteisoheneicosanoyl-CoA; CDP-DG(a-13:0/i-16:0); CDP-DG(i-13:0/a-21:0); CL(i-13:0/a-21:0/a-13:0/i-16:0); Coenzyme A; Cytidine monophosphate; Cytidine triphosphate; Dihydroxyacetone phosphate; Glycerol 3-phosphate; Hydrogen Ion; Isotridecanoyl-CoA; LPA(i-13:0/0:0); NAD; NADH; PA(i-13:0/a-21:0); PG(i-13:0/a-21:0); PGP(i-13:0/a-21:0); Phosphate; Pyrophosphate; Water

## Reactions
1. NADH + Dihydroxyacetone phosphate + Hydrogen Ion => NAD + Glycerol 3-phosphate; enzyme: Glycerol-3-phosphate dehydrogenase [NAD(+)], cytoplasmic (GPD1)
2. Isotridecanoyl-CoA + Glycerol 3-phosphate => Coenzyme A + LPA(i-13:0/0:0); enzyme: Glycerol-3-phosphate acyltransferase 1, mitochondrial (GPAM)
3. LPA(i-13:0/0:0) + Anteisoheneicosanoyl-CoA => Coenzyme A + PA(i-13:0/a-21:0); enzyme: 1-acyl-sn-glycerol-3-phosphate acyltransferase epsilon (AGPAT5)
4. Cytidine triphosphate + PA(i-13:0/a-21:0) => Pyrophosphate + CDP-DG(i-13:0/a-21:0); enzyme: Phosphatidate cytidylyltransferase 2 (CDS2); EC 2.7.7.41
5. CDP-DG(i-13:0/a-21:0) + Glycerol 3-phosphate => Cytidine monophosphate + PGP(i-13:0/a-21:0); enzyme: CDP-diacylglycerol--glycerol-3-phosphate 3-phosphatidyltransferase, mitochondrial (PGS1); EC 2.7.8.5
6. PGP(i-13:0/a-21:0) + Water => PG(i-13:0/a-21:0) + Phosphate; enzyme: Phosphatidylglycerophosphatase and protein-tyrosine phosphatase 1 (PTPMT1)
7. PG(i-13:0/a-21:0) + CDP-DG(a-13:0/i-16:0) => Cytidine monophosphate + CL(i-13:0/a-21:0/a-13:0/i-16:0); enzyme: Cardiolipin synthase (CRLS1)

## Linked pathways
Glycolysis via Dihydroxyacetone phosphate

## References
PMID 16678169, PMID 21173190, PMID 22409430, PMID 18238778, PMID 16460752, PMID 24549054, PMID 7772607, PMID 14702039, PMID 17974005